Organism: Bos taurus
Category: Metabolic
Propagated by homology from PW021397

## Summary
A triglyceride (TG, triacylglycerol, TAG, or triacylglyceride) is an ester derived from glycerol and three fatty acids. Triglycerides are the main constituents of body fat in humans and other animals, as well as vegetable fat. They are also present in the blood to enable the bidirectional transference of adipose fat and blood glucose from the liver, and are a major component of human skin oils. (Wikipedia) De novo biosynthesis of triglycerides is also known as the phosphatidic acid pathway, and it is mainly associated with the liver and adipose tissue. All membrane-localized enzymes are coloured dark green in the image. First, dihydroxyacetone phosphate (or glycerone phosphate) from glycolysis is used by the cytosolic enzyme glycerol-3-phosphate dehydrogenase [NAD(+)] to synthesize sn-glycerol 3-phosphate. Second, the mitochondrial outer membrane enzyme glycerol-3-phosphate acyltransferase esterifies an acyl-group to the sn-1 position of sn-glycerol 3-phosphate to form 1-acyl-sn-glycerol 3-phosphate (lysophosphatidic acid or LPA). The next three steps are localized to the endoplasmic reticulum membrane. The enzyme 1-acyl-sn-glycerol-3-phosphate acyltransferase converts LPA into phosphatidic acid (1,2-diacyl-sn-glycerol 3-phosphate) by esterifying an acyl-group to the sn-2 position of the glycerol backbone. Next, magnesium-dependent phosphatidate phosphatase catalyzes the conversion of phosphatidic acid into diacylglycerol. Last, the enzyme diacylglycerol O-acyltransferase synthesizes triacylglycerol from diacylglycerol and a fatty acyl-CoA.

Pathway: De Novo Triacylglycerol Biosynthesis TG(24:0/18:3(9Z,12Z,15Z)/18:2(9Z,12Z)) (PW155716)